MEint6647_SEED_model (celawson87/reverseEcology): Ubiquinone and other terpenoid-quinone biosynthesis
Organism: an organism or community that the file does not name
6 reactions and 10 genes.
The model file names no subsystems; reactions are grouped by the subsystem or pathway that their identifiers have in BiGG, VMH, KEGG or MetaCyc, so a group may be only a fragment of its pathway.

1. Chorismate hydroxymutase, EC 5.4.99.6
   Chorismate <=> Isochorismate  (cytosol_0)
   Genes: MEint6647_CDS_1472 or MEint6647_CDS_1472

2. 2-succinyl-5-enolpyruvyl-6-hydroxy-3-cyclohexene-1-carboxylate, EC 2.2.1.9
   Isochorismate + H+ + 2-Oxoglutarate => 2-Succinyl-5-enolpyruvyl-6-hydroxy-3-cyclohexene-1-carboxylate + CO2  (cytosol_0)
   Genes: MEint6647_CDS_1249 or MEint6647_CDS_1477

3. O-succinylbenzoate-CoA synthase, EC 4.2.1.-
   SHCHC => Succinylbenzoate + H2O  (cytosol_0)
   Genes: MEint6647_CDS_1478 or MEint6647_CDS_1248

4. O-Succinylbenzoate:CoA ligase (AMP-forming), EC 6.2.1.26
   Succinylbenzoate + H+ + ATP + CoA => AMP + Succinylbenzoyl-CoA + PPi  (cytosol_0)
   Genes: MEint6647_CDS_1480 or MEint6647_CDS_1246

5. rxn05024, EC 4.1.3.36
   H+ + Succinylbenzoyl-CoA => H2O + 1,4-Dihydroxy-2-naphthoyl-CoA  (cytosol_0)
   Genes: MEint6647_CDS_1247 or MEint6647_CDS_1479

6. rxn03394, EC 1.14.13.-
   H+ + O2 + 2-Octaprenylphenol + NADPH => NADP + H2O + 2-Octaprenyl-6-hydroxyphenol  (cytosol_0)
   Genes: MEint6647_CDS_1257

Genes: MEint6647_CDS_1472, MEint6647_CDS_1249, MEint6647_CDS_1477, MEint6647_CDS_1247, MEint6647_CDS_1479, MEint6647_CDS_1480, MEint6647_CDS_1246, MEint6647_CDS_1478, MEint6647_CDS_1248, MEint6647_CDS_1257